# Other glycan degradation - Synechococcus elongatus UTEX 2973
KEGG pathway syu00511
Organism: Synechococcus elongatus UTEX 2973 (Prokaryotes > Bacteria > Cyanobacteriota > Synechococcus)
The steps and any description are KEGG's general ones. This genome's genes are matched to them by orthology.
Class: Metabolism > Glycan biosynthesis and metabolism

Genes:
- M744_07975: alpha-mannosidase [K01191; EC 3.2.1.24]
- M744_12475: hypothetical protein [K17108; EC 3.2.1.45]
